One subsystem of blankName (saracardoso/Metabolic_Models), a genome-scale metabolic model of Homo sapiens: 38 reactions and 31 genes.

1. MAR04122, EC 1.1.1.22
   H2O + 2 NAD+ + UDP-glucose -> 3 H+ + 2 NADH + UDP-glucuronate  (cytosol)
   Genes: UGDH
   Evidence: PMID 9737970, 9850599

2. MAR04837, EC 3.2.1.28
   H2O + trehalose -> 2 glucose  (extracellular)
   Genes: TREH or PGGHG
   Evidence: PMID 5125320, 8222277, 8773341, 9427547 Closed in the default model.

3. MAR09727, EC 2.4.1.11
   UDP-glucose -> H+ + UDP + glycogen  (cytosol)
   Genes: GYS1 or GYS2 or PPP1R3C or PPP1R3B Closed in the default model.

4. MAR08568, EC 3.2.1.1
   H2O + maltodecaose -> fructose + maltononaose  (cytosol)
   Genes: LYZL1 or AMY1B or AMY1C or AMY1A or AMY2B or AMY2A Closed in the default model.

5. MAR08570, EC 3.2.1.1
   2 H2O + maltononaose -> 2 fructose + maltoheptaose  (cytosol)
   Genes: LYZL1 or AMY1B or AMY1C or AMY1A or AMY2B or AMY2A Closed in the default model.

6. MAR08572, EC 3.2.1.1
   H2O + maltoheptaose -> fructose + maltohexaose  (cytosol)
   Genes: LYZL1 or AMY1B or AMY1C or AMY1A or AMY2B or AMY2A Closed in the default model.

7. MAR08574, EC 3.2.1.1
   H2O + maltohexaose -> fructose + maltopentaose  (cytosol)
   Genes: LYZL1 or AMY1B or AMY1C or AMY1A or AMY2B or AMY2A Closed in the default model.

8. MAR08576, EC 3.2.1.1
   H2O + maltopentaose -> fructose + maltotetraose  (cytosol)
   Genes: LYZL1 or AMY1B or AMY1C or AMY1A or AMY2B or AMY2A Closed in the default model.

9. MAR08578, EC 3.2.1.1
   H2O + maltotetraose -> fructose + maltotriose  (cytosol)
   Genes: LYZL1 or AMY1B or AMY1C or AMY1A or AMY2B or AMY2A

10. MAR08591, EC 3.2.1.20
   H2O + maltotriose -> glucose + maltose  (cytosol)
   Genes: GANC or MGAM

11. MAR08582, EC 3.2.1.1
   H2O + maltose -> 2 fructose  (cytosol)
   Genes: LYZL1 or AMY1B or AMY1C or AMY1A or AMY2B or AMY2A Closed in the default model.

12. MAR08587, EC 3.2.1.20
   H2O + maltose -> 2 glucose  (cytosol)
   Genes: GANC or MGAM Closed in the default model.

13. MAR08580, EC 3.2.1.1
   H2O + maltotriose -> fructose + maltose  (cytosol)
   Genes: LYZL1 or AMY1B or AMY1C or AMY1A or AMY2B or AMY2A Closed in the default model.

14. MAR08569, EC 3.2.1.1
   H2O + maltodecaose -> glucose + maltononaose  (extracellular)
   Genes: LYZL1 or AMY1B or AMY1C or AMY1A or AMY2B or AMY2A Closed in the default model.

15. MAR08571, EC 3.2.1.1
   2 H2O + maltononaose -> 2 glucose + maltoheptaose  (extracellular)
   Genes: LYZL1 or AMY1B or AMY1C or AMY1A or AMY2B or AMY2A Closed in the default model.

16. MAR08573, EC 3.2.1.1
   H2O + maltoheptaose -> glucose + maltohexaose  (extracellular)
   Genes: LYZL1 or AMY1B or AMY1C or AMY1A or AMY2B or AMY2A Closed in the default model.

17. MAR08575, EC 3.2.1.1
   H2O + maltohexaose -> glucose + maltopentaose  (extracellular)
   Genes: LYZL1 or AMY1B or AMY1C or AMY1A or AMY2B or AMY2A Closed in the default model.

18. MAR08577, EC 3.2.1.1
   H2O + maltopentaose -> glucose + maltotetraose  (extracellular)
   Genes: LYZL1 or AMY1B or AMY1C or AMY1A or AMY2B or AMY2A Closed in the default model.

19. MAR08579, EC 3.2.1.1
   H2O + maltotetraose -> glucose + maltotriose  (extracellular)
   Genes: LYZL1 or AMY1B or AMY1C or AMY1A or AMY2B or AMY2A Closed in the default model.

20. MAR08581, EC 3.2.1.1
   H2O + maltotriose -> glucose + maltose  (extracellular)
   Genes: LYZL1 or AMY1B or AMY1C or AMY1A or AMY2B or AMY2A Closed in the default model.

21. MAR03989, EC 3.2.1.20
   H2O + maltose -> 2 glucose  (extracellular)
   Genes: CAPN3 or GAA or GANC or MGAM
   Evidence: PMID 1885588, 2141837, 3128290, 6362728, 7358666 Closed in the default model.

22. MAR08592, EC 3.2.1.20
   H2O + maltotriose -> glucose + maltose  (lysosome)
   Genes: GAA Closed in the default model.

23. MAR08589, EC 3.2.1.20
   H2O + maltose -> 2 glucose  (lysosome)
   Genes: GAA Closed in the default model.

24. MAR08583, EC 3.2.1.3
   8 H2O + starch structure 1 -> 8 glucose + starch structure 2  (extracellular)
   Genes: MGAM Closed in the default model.

25. MAR08584, EC 3.2.1.10
   H2O + starch structure 2 -> glucose + maltose  (extracellular)
   Genes: SI Closed in the default model.

26. Alpha-Amylase, Extracellular (Glygn2 -> Glygn4), EC 3.2.1.1
   8 H2O + glycogenin G4G7 -> 8 glucose + Glycogen, Structure 4 (Glycogenin-1,6-{2[1,4-Glc], [1,4-Glc]})  (extracellular)
   Genes: (SLC7A9 and SLC3A1) or SLC3A2 or AMY1B or AMY1C or AMY1A or AMY2B or AMY2A Closed in the default model.

27. Oligo-1, 6-Glucosidase (Glygn4 -> Glygn5), Extracellular, EC 3.2.1.10
   H2O + Glycogen, Structure 4 (Glycogenin-1,6-{2[1,4-Glc], [1,4-Glc]}) -> glucose + Glycogen, Structure 5 (Glycogenin-2[1,4-Glc])  (extracellular)
   Genes: SI Closed in the default model.

28. Alpha, Alpha-Trehalase, EC 3.2.1.28
   H2O + trehalose -> 2 glucose  (cytosol)
   Genes: TREH or PGGHG Closed in the default model.

29. UDPglucose Pyrophosphohydrolase, EC 3.6.1.45
   H2O + UDP-glucose -> 2 H+ + UMP + glucose-1-phosphate  (extracellular)
   Genes: ENPP3 or ENPP1
   Evidence: PMID 11579996, 11946484, 12429023, 12846830, 1315502, 2822037, 2848456, 3001038, 4403504, 7532398, 7860751, 8001561

30. MAR05395, EC 2.4.1.186
   glycogenin + 8 UDP-glucose -> glycogenin G8 + 8 H+ + 8 UDP  (cytosol)
   Genes: GYG2 or GYG1
   Evidence: PMID 12133002, 4475632, 5810070

31. MAR05396, EC 2.4.1.11
   glycogenin G8 + 3 UDP-glucose -> glycogenin G11 + 3 H+ + 3 UDP  (cytosol)
   Genes: GYG2 or GYS1 or GYS2 or GYG1
   Evidence: PMID 12133002, 4475632, 5810070

32. MAR05397, EC 2.4.1.18
   glycogenin G11 -> glycogenin G4G7  (cytosol)
   Genes: GBE1
   Evidence: PMID 12133002, 4475632, 5810070

33. MAR05398, EC 2.4.1.1
   glycogenin G4G7 + 3 Pi -> 3 glucose-1-phosphate + glycogenin G4G4  (cytosol)
   Genes: PYGM or PYGL or PYGB
   Evidence: PMID 12133002, 4475632, 5810070

34. MAR08585, EC 2.7.1.106
   1,3-bisphospho-D-glycerate + glucose-1-phosphate -> 3-phospho-D-glycerate + glucose-1,6-bisphosphate  (cytosol)
   Genes: PGM2L1

35. MAR05399, EC 2.4.1.25
   glycogenin G4G4 -> glycogenin G7G1  (cytosol)
   Genes: AGL
   Evidence: PMID 12133002, 4475632, 5810070

36. MAR05400, EC 3.2.1.33
   glycogenin G7G1 + H2O -> glucose + glycogenin G7  (cytosol)
   Genes: AGL
   Evidence: PMID 12133002, 4475632, 5810070

37. MAR05401, EC 2.4.1.1
   glycogenin G7 + 7 Pi -> 7 glucose-1-phosphate + glycogenin  (cytosol)
   Genes: PYGM or PYGL or PYGB
   Evidence: PMID 12133002, 4475632, 5810070

38. Glycogen Debranching Enzyme, EC 3.2.1.33
   glycogenin G4G4 + H2O -> glucose + glycogenin G7  (cytosol)
   Genes: AGL
   Evidence: PMID 1374391

Subsystem: Starch and sucrose metabolism